# Pyruvate metabolism - Streptococcus thermophilus ND03
KEGG pathway stn00620
Organism: Streptococcus thermophilus ND03 (Prokaryotes > Bacteria > Bacilli > Streptococcus)
The steps and any description are KEGG's general ones. This genome's genes are matched to them by orthology.
Class: Metabolism > Carbohydrate metabolism

[Pyruvate oxidation, pyruvate => acetyl-CoA (module M00307, complete in this genome)]
Step 1: Pyruvate + Thiamin diphosphate => 2-(alpha-Hydroxyethyl)thiamine diphosphate. Pyruvate + Thiamin diphosphate <=> 2-(alpha-Hydroxyethyl)thiamine diphosphate + CO2 (R00014, EC 1.2.4.1). Catalysed by pyruvate dehydrogenase E1 component subunit alpha: STND_0988; pyruvate dehydrogenase E1 component subunit beta: STND_0987.
Step 2: 2-(alpha-Hydroxyethyl)thiamine diphosphate + Enzyme N6-(lipoyl)lysine <=> [Dihydrolipoyllysine-residue acetyltransferase] S-acetyldihydrolipoyllysine + Thiamin diphosphate (R03270, EC 1.2.4.1). Catalysed by pyruvate dehydrogenase E1 component subunit alpha: STND_0988; pyruvate dehydrogenase E1 component subunit beta: STND_0987.
Step 3: [Dihydrolipoyllysine-residue acetyltransferase] S-acetyldihydrolipoyllysine <=> Acetyl-CoA + Enzyme N6-(dihydrolipoyl)lysine. Acetyl-CoA + Enzyme N6-(dihydrolipoyl)lysine <=> CoA + [Dihydrolipoyllysine-residue acetyltransferase] S-acetyldihydrolipoyllysine (R02569, EC 2.3.1.12). Catalysed by pyruvate dehydrogenase E2 component (dihydrolipoyllysine-residue acetyltransferase): STND_0986.
  Alternative to steps 1-3: Pyruvate => Acetyl-CoA. Pyruvate + CoA + NAD+ <=> Acetyl-CoA + CO2 + NADH + H+ (R00209, EC 1.2.1.104). Catalysed by pyruvate dehydrogenase E1 component subunit alpha: STND_0988; pyruvate dehydrogenase E1 component subunit beta: STND_0987; dihydrolipoyl dehydrogenase: STND_0985; pyruvate dehydrogenase E2 component (dihydrolipoyllysine-residue acetyltransferase): STND_0986.
Step 4: Enzyme N6-(dihydrolipoyl)lysine <=> Enzyme N6-(lipoyl)lysine. Enzyme N6-(dihydrolipoyl)lysine + NAD+ <=> Enzyme N6-(lipoyl)lysine + NADH + H+ (R07618, EC 1.8.1.4). Catalysed by dihydrolipoyl dehydrogenase: STND_0985.

[Phosphate acetyltransferase-acetate kinase pathway, acetyl-CoA => acetate (module M00579, complete in this genome)]
Step 1: Acetyl-CoA <=> Acetyl phosphate. Acetyl-CoA + Orthophosphate <=> CoA + Acetyl phosphate (R00230, EC 2.3.1.8). Catalysed by phosphate acetyltransferase: STND_1388.
Step 2: Acetyl phosphate <=> Acetate. ATP + Acetate <=> ADP + Acetyl phosphate (R00315, EC 2.7.2.1). Catalysed by acetate kinase: STND_1796.

[Further reactions]
  Phosphoenolpyruvate => Oxaloacetate. Orthophosphate + Oxaloacetate <=> H2O + Phosphoenolpyruvate + CO2 (R00345, EC 4.1.1.31). Catalysed by phosphoenolpyruvate carboxylase: STND_0708.
  Phosphoenolpyruvate => Pyruvate. ATP + Pyruvate <=> ADP + Phosphoenolpyruvate (R00200, EC 2.7.1.40). Catalysed by pyruvate kinase: STND_1132.
  Acetyl phosphate => Acetate. Acetyl phosphate + H2O <=> Acetate + Orthophosphate (R00317, EC 3.6.1.7). Catalysed by acylphosphatase: STND_0244.
  Acetyl-CoA + Formate <=> Pyruvate. Acetyl-CoA + Formate <=> CoA + Pyruvate (R00212, EC 2.3.1.54). Catalysed by formate C-acetyltransferase: STND_1594.
  Acetyl-CoA => Malonyl-CoA. ATP + Acetyl-CoA + HCO3- <=> ADP + Orthophosphate + Malonyl-CoA (R00742, EC 6.4.1.2). Catalysed by acetyl-CoA carboxylase, biotin carboxylase subunit: STND_0382; acetyl-CoA carboxylase carboxyl transferase subunit alpha: STND_0384; acetyl-CoA carboxylase carboxyl transferase subunit beta: STND_0383; acetyl-CoA carboxylase biotin carboxyl carrier protein: STND_0380.
  Acetyl-CoA => alpha-Isopropylmalate. alpha-Isopropylmalate + CoA <=> Acetyl-CoA + 3-Methyl-2-oxobutanoic acid + H2O (R01213, EC 2.3.3.13). Catalysed by 2-isopropylmalate synthase: STND_1140.
  Phosphoenolpyruvate => Pyruvate. Nucleoside triphosphate + Pyruvate <=> NDP + Phosphoenolpyruvate (R02320, EC 2.7.1.40). Catalysed by pyruvate kinase: STND_1132.
  (S)-Lactate <=> Pyruvate. (S)-Lactate + NAD+ <=> Pyruvate + NADH + H+ (R00703, EC 1.1.1.27). Catalysed by L-lactate dehydrogenase: STND_1230, STND_0644.
  Ethanol <=> Acetaldehyde. Ethanol + NAD+ <=> Acetaldehyde + NADH + H+ (R00754, EC 1.1.1.1). Catalysed by alcohol dehydrogenase, propanol-preferring: STND_0859.
  (R)-S-Lactoylglutathione => (R)-Lactate. (R)-S-Lactoylglutathione + H2O <=> Glutathione + (R)-Lactate (R01736, EC 3.1.2.6). Catalysed by hydroxyacylglutathione hydrolase: STND_0800.
  (R)-S-Lactoylglutathione <=> Methylglyoxal. (R)-S-Lactoylglutathione <=> Glutathione + Methylglyoxal (R02530, EC 4.4.1.5). Catalysed by lactoylglutathione lyase: STND_1465.

[Modules complete in this genome]
  Phosphate acetyltransferase-acetate kinase pathway, acetyl-CoA => acetate (M00579)
  Pyruvate oxidation, pyruvate => acetyl-CoA (M00307)
